Pyruvate metabolism in Acetonema longum DSM 6540
Subsystem of EMBL GEMs Acetonema longum DSM 6540, a genome-scale metabolic model of Acetonema longum DSM 6540. It holds 10 reactions and 9 genes.
The model file names no subsystems; reactions are grouped by the subsystem or pathway that their identifiers have in BiGG, VMH, KEGG or MetaCyc, so a group may be only a fragment of its pathway.

1. Acetate kinase, EC 2.7.2.15
   Acetate + ATP <-> Acetyl phosphate + ADP  (cytosol)
   Genes: WP_004573073.1

2. Phosphotransacetylase, EC 2.3.1.8
   Acetyl-CoA + Phosphate <-> Acetyl phosphate + Coenzyme A  (cytosol)
   Genes: WP_004093950.1

3. Lactate racemase, EC 5.1.2.1
   L-Lactate <-> D-Lactate  (cytosol)
   Genes: WP_004573296.1

4. D-Lactaldehyde NAD+ oxidoreductase (glutathione-formylating)
   Reduced glutathione + D-Lactaldehyde + Nicotinamide adenine dinucleotide <-> H+ + (R)-S-Lactoylglutathione + Nicotinamide adenine dinucleotide - reduced  (cytosol)

5. Oxaloacetate decarboxylase, EC 4.1.1.3
   H+ + Oxaloacetate -> CO2 + Pyruvate  (cytosol)
   Genes: WP_004573384.1

6. Pyruvate formate lyase, EC 2.3.1.54
   Coenzyme A + Pyruvate -> Acetyl-CoA + Formate  (cytosol)
   Genes: WP_004096577.1

7. Acetaldehyde dehydrogenase (acetylating), EC 1.2.1.10
   Acetaldehyde + Coenzyme A + Nicotinamide adenine dinucleotide <-> Acetyl-CoA + H+ + Nicotinamide adenine dinucleotide - reduced  (cytosol)
   Genes: WP_004094578.1

8. Succinyl-CoA:acetate CoA transferase, EC 2.8.3.18
   Acetate + Succinyl-CoA <-> Acetyl-CoA + Succinate  (cytosol)
   Genes: WP_004097151.1

9. Alcohol dehydrogenase  reverse rxn  acetaldehyde   ethanol, EC 1.1.1.71
   Acetaldehyde + H+ + Nicotinamide adenine dinucleotide - reduced -> Ethanol + Nicotinamide adenine dinucleotide  (cytosol)
   Genes: WP_004092944.1

10. Alcohol dehydrogenase (ethanol), EC 1.1.1.71
   Ethanol + Nicotinamide adenine dinucleotide <-> Acetaldehyde + H+ + Nicotinamide adenine dinucleotide - reduced  (cytosol)
   Genes: WP_004092944.1 or WP_004095054.1